One subsystem of Path2Models BMID000000140586, a genome-scale metabolic model of Haemophilus ducreyi (strain 35000HP / ATCC 700724): 5 reactions and 6 genes.
The model assigns no subsystems; reactions are grouped by the KEGG pathway of their KEGG reaction, so a group may be only a fragment of its pathway. Arrows are two-way because the pipeline did not curate directions.

1. Hydrogen selenide:NADP+ oxidoreductase, EC 1.8.1.2, 1.8.1.9
   2 H(+) + 3 H2O + 3 NADP(+) + hydrogen selenide <-> 5 H(+) + selenous acid + 3 NADPH  (intracellular)
   Genes: HD0333

2. ATP:selenide, water phosphotransferase, EC 2.7.9.3
   H2O + ATP + hydrogen selenide <-> H(+) + selenophosphate + AMP + phosphate  (intracellular)
   Genes: HD0577 or MetaCyc_GH5F_527_MONOMER

3. selenophosphate:L-seryl-tRNASec selenium transferase, EC 2.9.1.1
   H(+) + phosphate + L-selenocysteinyl-tRNA(Sec) <-> selenophosphate + L-seryl-tRNA(Sec)  (intracellular)
   Genes: HD1994 or MetaCyc_GH5F_1801_MONOMER

4. Selenomethionine:tRNAMet ligase (AMP-forming), EC 6.1.1.10
   diphosphate(3-) + AMP + Sem-tRNA(Met) <-> L-selenomethionine + ATP + tRNA(Met)  (intracellular)
   Genes: HD1054

5. methaneselenol:NADP+ oxidoreductase, EC 1.8.1.9
   2 H2O + 2 NADP(+) + methylselenol <-> 2 H(+) + Methylselenic acid + 2 NADPH  (intracellular)
   Genes: HD0333

Subsystem: Selenocompound metabolism